gmx (ericamanga/SoybeanSeedModel): Reactions with no subsystem (part 3 of 16)
Organism: an organism or community that the file does not name
2664 reactions and 6118 genes.

311. HOMOGLUTATHIONE-SYNTHASE-RXN (HOMOGLUTATHIONE_SYNTHASE_RXN_c)
   beta;-alanine + ATP + L-GAMMA-GLUTAMYLCYSTEINE_c => H+ + phosphate + ADP + homoglutathione  (cytosol)
   Genes: GLYMA.03G240600

312. RXN-12529 (RXN_12529_c)
   GSH + homoglutathione => Glycine + gamma;-Glu-Cys-gamma;-Glu-Cys-beta;-Ala  (cytosol)
   Genes: GLYMA.03G165000 or GLYMA.19G166400 or G-14597 [G_14597]

313. GLUTATHIONE-SYN-RXN (GLUTATHIONE_SYN_RXN_c)
   ATP + Glycine + L-GAMMA-GLUTAMYLCYSTEINE_c => H+ + GSH + phosphate + ADP  (cytosol)
   Genes: GLYMA.19G237900 or GLYMA.19G237800 or GLYMA.19G237700 or GLYMA.03G240600

314. Formaldehyde dehydrogenase (glutathione) (1_2_1_1_RXN_c)
   NAD + formaldehyde + GSH => H+ + NADH + S-formylglutathione  (cytosol)
   Genes: GLYMA.10G041000 or GLYMA.03G168700 or GLYMA.19G170100

315. S-FORMYLGLUTATHIONE-HYDROLASE-RXN (S_FORMYLGLUTATHIONE_HYDROLASE_RXN_c)
   H2O + S-formylglutathione => H+ + Formate + GSH  (cytosol)
   Genes: GLYMA.10G106900 or GLYMA.02G186700

316. 1.8.5.1-RXN (1_8_5_1_RXN_c)
   2 GSH + L-dehydro-ascorbate => H+ + glutathione disulfide + L-ascorbate  (cytosol)
   Genes: GLYMA.18G040100 or GLYMA.11G216400 or GLYMA.20G240300 or GLYMA.14G096700 or GLYMA.09G280900 or GLYMA.06G052600 or GLYMA.15G010700 or GLYMA.04G051900 or GLYMA.02G263800 or GLYMA.08G209900 or GLYMA.17G227700 or GLYMA.14G057300 or GLYMA.13G363100 or GLYMA.07G032600 or GLYMA.03G056300 or GLYMA.10G291100

317. ETHYL-RXN (ETHYL_RXN_c)
   H+ + oxygen + L-ascorbate + 1-aminocyclopropane-1-carboxylate => CO2 + 2 H2O + L-dehydro-ascorbate + ethylene + hydrogen cyanide  (cytosol)
   Genes: GLYMA.11G035300 or GLYMA.09G107100 or GLYMA.11G035700 or GLYMA.17G144300 or GLYMA.05G112800 or GLYMA.08G029200 or GLYMA.14G049200 or GLYMA.05G062400 or GLYMA.04G170500 or GLYMA.02G268200 or GLYMA.06G117200 or GLYMA.17G009800 or GLYMA.16G077900 or GLYMA.07G129000 or GLYMA.14G049500 or GLYMA.04G245900 or GLYMA.14G048900 or GLYMA.08G050400 or GLYMA.15G112700 or GLYMA.02G268400 or GLYMA.09G008400 or GLYMA.02G268000 or GLYMA.14G049000 or GLYMA.02G268500 or GLYMA.07G264200 or GLYMA.01G008400 or GLYMA.17G169100 or GLYMA.05G222400

318. L-3-CYANOALANINE-SYNTHASE-RXN (L_3_CYANOALANINE_SYNTHASE_RXN_c)
   L-cysteine + hydrogen cyanide => H+ + 3-cyano-L-alanine + hydrogen sulfide  (cytosol)

319. 3-CYANOALANINE-HYDRATASE-RXN (3_CYANOALANINE_HYDRATASE_RXN_c)
   H+ + H2O + 3-cyano-L-alanine => L-Asparagine  (cytosol)
   Genes: GLYMA.11G180900 or GLYMA.12G092300

320. ASPARAGINE__TRNA_LIGASE_RXN_c
   H+ + ATP + L-Asparagine + ASN-tRNAs_c => diphosphate + AMP + L-asparaginyl-tRNAasn  (cytosol)
   Genes: GLYMA.09G110400 or GLYMA.05G224000 or GLYMA.17G142000 or GLYMA.08G031100 or GLYMA.16G083800 or GLYMA.05G059500 or GLYMA.03G089300

321. pASN_biomass
   L-asparaginyl-tRNAasn + Protein-polymerisation-cost_c + Protein-processing-cost_c + Protein-tranlocation-cost_c => ASN-tRNAs_c  (cytosol)

322. 3.5.5.4-RXN (3_5_5_4_RXN_c)
   H+ + 2 H2O + 3-cyano-L-alanine => L-aspartate + ammonium  (cytosol)
   Genes: GLYMA.11G180900 or GLYMA.12G092300

323. ASNSYNA-RXN (ASNSYNA_RXN_c)
   ATP + L-aspartate + ammonium => H+ + diphosphate + L-Asparagine + AMP  (cytosol)
   Genes: GLYMA.20G025400 or GLYMA.09G131000 or GLYMA.11G171400 or GLYMA.11G240200 or GLYMA.18G017200 or GLYMA.11G170300 or GLYMA.18G061100 or GLYMA.14G195000 or GLYMA.02G228100

324. ASNSYNB-RXN (ASNSYNB_RXN_c)
   H2O + ATP + L-aspartate + L-glutamine => H+ + L-glutamate + diphosphate + L-Asparagine + AMP  (cytosol)
   Genes: GLYMA.20G025400 or GLYMA.09G131000 or GLYMA.11G171400 or GLYMA.11G240200 or GLYMA.18G017200 or GLYMA.11G170300 or GLYMA.18G061100 or GLYMA.14G195000 or GLYMA.02G228100

325. 2.6.1.22-RXN (2_6_1_22_RXN_c)
   2-oxoglutarate + (S)-3-amino-2-methylpropanoate <=> L-glutamate + (S)-methylmalonate-semialdehyde  (cytosol)

326. RXN-14056 (RXN_14056_c)
   (R)-methylmalonate-semialdehyde <=> (S)-methylmalonate-semialdehyde  (cytosol)

327. 2.6.1.49-RXN (2_6_1_49_RXN_c)
   2-oxoglutarate + L-dopa <=> L-glutamate + 3,4-dihydroxyphenylpyruvate  (cytosol)

328. RXN-7632 (RXN_7632_c)
   H+ + NADPH + 3,4-dihydroxyphenylpyruvate => NADP+ + (R)-3- (3,4-dihydroxyphenyl)lactate  (cytosol)
   Genes: GLYMA.07G019900 or GLYMA.15G016100

329. RXN-7633 (RXN_7633_c)
   caffeoyl-CoA + (R)-3- (3,4-dihydroxyphenyl)lactate => coenzyme A + rosmarinate  (cytosol)
   Genes: GLYMA.17G206400

330. 2.6.1.80-RXN (2_6_1_80_RXN_c)
   2-oxoglutarate + nicotianamine <=> 3''-deamino-3''-oxonicotianamine + L-glutamate  (cytosol)
   Genes: GLYMA.13G295000 or GLYMA.12G205900 or GLYMA.13G294900

331. 1.1.1.285-RXN (1_1_1_285_RXN_NADP_c)
   H+ + NADPH + 3''-deamino-3''-oxonicotianamine => NADP+ + 2'-deoxymugineate  (cytosol)
   Genes: GLYMA.09G169800

332. 1.1.1.285-RXN (1_1_1_285_RXN_NAD_c)
   H+ + NADH + 3''-deamino-3''-oxonicotianamine => NAD + 2'-deoxymugineate  (cytosol)
   Genes: GLYMA.09G169800

333. GPT (ALANINE_AMINOTRANSFERASE_RXN_c)
   2-oxoglutarate + L-ALPHA-ALANINE_c <=> pyruvate + L-glutamate  (cytosol)
   Genes: GLYMA.02G038100 or GLYMA.01G026700 or GLYMA.16G013900 or GLYMA.07G045900 or GLYMA.01G027400 or GLYMA.02G037600

334. ASPAMINOTRANS-RXN (ASPAMINOTRANS_RXN_c)
   2-oxoglutarate + L-aspartate <=> L-glutamate + Oxaloacetate  (cytosol)
   Genes: GLYMA.08G138800 or GLYMA.11G238300 or GLYMA.11G238200 or GLYMA.05G181000 or GLYMA.18G019100 or GLYMA.18G177700 or GLYMA.06G082400 or GLYMA.03G037700 or GLYMA.17G216000 or GLYMA.04G080700 or GLYMA.14G111800 or GLYMA.01G131100 or GLYMA.06G275700 or GLYMA.16G203600 or GLYMA.09G152700 or GLYMA.12G129700

335. Isoleucine transaminase (BRANCHED_CHAINAMINOTRANSFERILEU_RXN_c)
   2-oxoglutarate + L-Isoleucine <=> L-glutamate + (S)-3-methyl-2-oxopentanoate  (cytosol)
   Genes: GLYMA.10G156700 or GLYMA.03G240100

336. BRANCHED-CHAINAMINOTRANSFERLEU-RXN (BRANCHED_CHAINAMINOTRANSFERLEU_RXN_c)
   2-oxoglutarate + L-Leucine <=> L-glutamate + 4-methyl-2-oxopentanoate  (cytosol)
   Genes: GLYMA.01G196300 or GLYMA.08G063300 or GLYMA.07G186100 or GLYMA.08G063200 or GLYMA.11G045300 or GLYMA.08G063000 or GLYMA.04G049200 or GLYMA.07G186000 or GLYMA.06G050100 or GLYMA.01G027400 or GLYMA.02G037600 or GLYMA.07G168700 or GLYMA.10G156700 or GLYMA.03G240100

337. Valine transaminase (BRANCHED_CHAINAMINOTRANSFERVAL_RXN_c)
   2-oxoglutarate + L-Valine <=> L-glutamate + 3-methyl-2-oxobutanoate  (cytosol)
   Genes: GLYMA.10G156700 or GLYMA.03G240100

338. 3_CH3_2_OXOBUTANOATE_OH_CH3_XFER_RXN_c
   H2O + METHYLENE-THF_c + 3-methyl-2-oxobutanoate => 2-dehydropantoate + Tetrahydrofolate  (cytosol)
   Genes: GLYMA.09G254700 or GLYMA.18G238300 or GLYMA.07G064600

339. 2-DEHYDROPANTOATE-REDUCT-RXN (2_DEHYDROPANTOATE_REDUCT_RXN_c)
   H+ + NADPH + 2-dehydropantoate => NADP+ + (R)-pantoate  (cytosol)

340. PANTOATE-BETA-ALANINE-LIG-RXN (PANTOATE_BETA_ALANINE_LIG_RXN_c)
   (R)-pantoate + beta;-alanine + ATP => H+ + diphosphate + AMP + (R)-pantothenate  (cytosol)
   Genes: GLYMA.18G172500 or GLYMA.08G355700

341. PANTOTHENATE-KIN-RXN (PANTOTHENATE_KIN_RXN_c)
   ATP + (R)-pantothenate => H+ + ADP + (R)-4'-phosphopantothenate  (cytosol)
   Genes: GLYMA.20G071800 or GLYMA.08G285700 or GLYMA.05G037900 or GLYMA.18G139100 or GLYMA.13G146900 or GLYMA.06G182100 or GLYMA.06G245000 or GLYMA.10G122400 or GLYMA.17G089200

342. P-PANTOCYSLIG-RXN (P_PANTOCYSLIG_RXN_c)
   L-cysteine + CTP + (R)-4'-phosphopantothenate => H+ + diphosphate + CMP + R-4'-phosphopantothenoyl-L-cysteine  (cytosol)
   Genes: GLYMA.06G107500 or GLYMA.04G254600

343. P-PANTOCYSDECARB-RXN (P_PANTOCYSDECARB_RXN_c)
   H+ + R-4'-phosphopantothenoyl-L-cysteine => CO2 + 4'-phosphopantetheine  (cytosol)
   Genes: GLYMA.18G223500 or GLYMA.09G266900 or GLYMA.18G223400 or GLYMA.18G223700 or GLYMA.07G082800 or GLYMA.09G267000 or GLYMA.09G167700 or GLYMA.18G223800 or GLYMA.03G020900

344. PANTEPADENYLYLTRAN-RXN (PANTEPADENYLYLTRAN_RXN_c)
   H+ + ATP + 4'-phosphopantetheine => diphosphate + 3'-dephospho-CoA  (cytosol)
   Genes: GLYMA.02G276900 or GLYMA.01G173000

345. DEPHOSPHOCOAKIN-RXN (DEPHOSPHOCOAKIN_RXN_c)
   ATP + 3'-dephospho-CoA => H+ + coenzyme A + ADP  (cytosol)
   Genes: GLYMA.06G269300 or GLYMA.03G212300 or GLYMA.19G209400

346. GLURS-RXN (GLURS_RXN_c)
   H+ + L-glutamate + ATP + GLT-tRNAs_c => diphosphate + AMP + L-glutamyl-tRNAGlu  (cytosol)
   Genes: GLYMA.10G125700 or GLYMA.14G153800 or GLYMA.10G141500 or GLYMA.07G124000 or GLYMA.03G097900 or GLYMA.20G090100

347. pGLU_biomass
   L-glutamyl-tRNAGlu + Protein-polymerisation-cost_c + Protein-processing-cost_c + Protein-tranlocation-cost_c => GLT-tRNAs_c  (cytosol)

348. GLUTAMINESYN-RXN (GLUTAMINESYN_RXN_c)
   L-glutamate + ATP + ammonium => H+ + phosphate + ADP + L-glutamine  (cytosol)
   Genes: GLYMA.12G109200 or GLYMA.10G060200 or GLYMA.15G102000 or GLYMA.09G173200 or GLYMA.13G210800 or GLYMA.07G104500 or GLYMA.02G244000 or GLYMA.02G127500 or GLYMA.15G186600 or GLYMA.18G041100 or GLYMA.14G213300 or GLYMA.14G213200 or GLYMA.11G215500 or GLYMA.02G243900

349. 6.3.5.7-RXN (6_3_5_7_RXN_c)
   H2O + ATP + L-glutamine + L-glutamyl-tRNAGln => H+ + L-glutamate + phosphate + ADP + L-glutaminyl-tRNAgln  (cytosol)
   Genes: GLYMA.08G106200 or GLYMA.05G240000 or GLYMA.08G047100 or GLYMA.08G311400 or GLYMA.18G104200 or GLYMA.05G149500 or GLYMA.05G199000 or GLYMA.08G006300 or GLYMA.08G106000

350. pGLN_biomass
   L-glutaminyl-tRNAgln + Protein-polymerisation-cost_c + Protein-processing-cost_c + Protein-tranlocation-cost_c => GLN-tRNAs_c  (cytosol)

351. GLUTAMINE--TRNA-LIGASE-RXN (GLUTAMINE__TRNA_LIGASE_RXN_c)
   ATP + L-glutamine + GLN-tRNAs_c => diphosphate + AMP + L-glutaminyl-tRNAgln  (cytosol)
   Genes: GLYMA.17G205500 or GLYMA.20G117100 or GLYMA.10G272800 or GLYMA.06G203400

352. GLUTDECARBOX-RXN (GLUTDECARBOX_RXN_c)
   H+ + L-glutamate => CO2 + 4-AMINO-BUTYRATE_c  (cytosol)
   Genes: GLYMA.08G091500 or GLYMA.02G241400 or GLYMA.14G211100 or GLYMA.16G218500 or GLYMA.11G213000 or GLYMA.05G136100 or GLYMA.09G168900 or GLYMA.08G091300 or GLYMA.08G091400 or GLYMA.18G043600

353. GLUTKIN-RXN (GLUTKIN_RXN_c)
   L-glutamate + ATP => ADP + gamma;-L-glutamyl 5-phosphate  (cytosol)
   Genes: GLYMA.14G110800 or GLYMA.14G065600 or GLYMA.01G099800 or GLYMA.07G137300 or GLYMA.18G034300 or GLYMA.18G188000 or GLYMA.03G069400 or GLYMA.02G251100

354. L-GLN-FRUCT-6-P-AMINOTRANS-RXN (L_GLN_FRUCT_6_P_AMINOTRANS_RXN_c)
   beta;-D-fructofuranose 6-phosphate + L-glutamine <=> L-glutamate + D-glucosamine 6-phosphate  (cytosol)
   Genes: GLYMA.09G249100 or GLYMA.18G243300

355. GLUCOSAMINEPNACETYLTRANS-RXN (GLUCOSAMINEPNACETYLTRANS_RXN_c)
   acetyl-CoA + D-glucosamine 6-phosphate => H+ + coenzyme A + N-acetyl-D-glucosamine 6-phosphate  (cytosol)
   Genes: GLYMA.02G126500 or GLYMA.04G224700 or GLYMA.04G163300 or GLYMA.06G162000 or GLYMA.03G195900

356. PHOSACETYLGLUCOSAMINEMUT-RXN (PHOSACETYLGLUCOSAMINEMUT_RXN_c)
   N-acetyl-alpha;-D-glucosamine 1-phosphate <=> N-acetyl-D-glucosamine 6-phosphate  (cytosol)
   Genes: GLYMA.16G093000 or GLYMA.01G201300 or GLYMA.01G201400 or GLYMA.20G095000 or GLYMA.16G093100 or GLYMA.07G096600 or GLYMA.16G093300

357. phenylalanine transaminase (PHEAMINOTRANS_RXN_c)
   L-glutamate + 2-oxo-3-phenylpropanoate <=> 2-oxoglutarate + L-Phenylalanine  (cytosol)
   Genes: GLYMA.06G235900 or GLYMA.12G161500 or GLYMA.06G235500

358. 1.14.11.18-RXN (1_14_11_18_RXN_c)
   oxygen + 2-oxoglutarate + phytanoyl-CoA => CO2 + succinate + 2-hydroxyphytanoyl-CoA  (cytosol)
   Genes: GLYMA.20G017500 or GLYMA.07G219300

359. 1.14.11.20-RXN (1_14_11_20_RXN_c)
   oxygen + 2-oxoglutarate + desacetoxyvindoline => CO2 + succinate + 17-O-deacetylvindoline  (cytosol)
   Genes: GLYMA.03G103700 or GLYMA.03G104100 or GLYMA.15G257400 or GLYMA.16G197500 or GLYMA.09G145400 or GLYMA.08G169900 or GLYMA.09G145200 or GLYMA.10G007500 or GLYMA.16G197700 or GLYMA.03G104200 or GLYMA.07G119700 or GLYMA.15G257500 or GLYMA.10G007700 or GLYMA.18G164100 or GLYMA.08G351800 or GLYMA.09G145000 or GLYMA.16G194700 or GLYMA.08G169700 or GLYMA.09G145300 or GLYMA.20G088400 or GLYMA.09G144800 or GLYMA.15G257600 or GLYMA.08G351900 or GLYMA.15G257300 or GLYMA.09G144900 or GLYMA.13G121700 or GLYMA.09G144700 or GLYMA.08G352000

360. 1.5.1.8-RXN (1_5_1_8_RXN_c)
   H+ + NADPH + 2-oxoglutarate + L-lysine => NADP+ + H2O + L-saccharopine  (cytosol)
   Genes: GLYMA.13G115500 or GLYMA.17G044300

361. 1.5.1.7-RXN (1_5_1_7_RXN_c)
   NAD + H2O + L-saccharopine => H+ + NADH + 2-oxoglutarate + L-lysine  (cytosol)
   Genes: GLYMA.13G115500 or GLYMA.17G044300

362. 2_AMINOADIPATE_AMINOTRANSFERASE_RXN_c
   2-oxoglutarate + CPD-468_c => L-glutamate + 2K-ADIPATE_c  (cytosol)

363. PROLINE-MULTI (PROLINE_MULTI_c)
   H+ + NADPH + L-glutamate + ATP => NADP+ + phosphate + ADP + L-GLUTAMATE GAMMA-SEMIALDEHYDE c  (cytosol)

364. RXN-14116 (RXN_14116_c)
   NAD + H2O + L-GLUTAMATE GAMMA-SEMIALDEHYDE c => 2 H+ + NADH + L-glutamate  (cytosol)
   Genes: GLYMA.17G097800 or GLYMA.05G029200 or GLYMA.17G097700 or GLYMA.20G086900 or GLYMA.05G029100

365. PSERTRANSAMPYR-RXN (PSERTRANSAMPYR_RXN_c)
   L-glutamate + 2-oxo-3-hydroxy-4-phosphobutanoate => 2-oxoglutarate + 4-phospho-hydroxy-L-threonine  (cytosol)
   Genes: GLYMA.19G232600 or GLYMA.02G041900 or GLYMA.01G159800 or GLYMA.11G084400

366. 2.5.1.64-RXN (2_5_1_64_RXN_c)
   H+ + 2-oxoglutarate + isochorismate => CO2 + 2-succinyl-5-enolpyruvyl-6-hydroxy-3-cyclohexene-1-carboxylate  (cytosol)
   Genes: GLYMA.U045400 or GLYMA.15G277400 or GLYMA.U045500 or GLYMA.15G277100 or GLYMA.17G262200 or GLYMA.19G195600 or GLYMA.03G011400 or GLYMA.01G000100 or GLYMA.03G000400 or GLYMA.13G107000 or GLYMA.15G276800

367. RXN-9310 (RXN_9310_c)
   2-succinyl-5-enolpyruvyl-6-hydroxy-3-cyclohexene-1-carboxylate => pyruvate + (1R,6R)-6-hydroxy-2-succinylcyclohexa-2,4-diene-1-carboxylate  (cytosol)
   Genes: GLYMA.15G276800 or GLYMA.U045400 or GLYMA.15G277400 or GLYMA.U045500 or GLYMA.15G277100 or GLYMA.17G262200 or GLYMA.19G195600 or GLYMA.03G011400 or GLYMA.01G000100 or GLYMA.03G000400 or GLYMA.13G107000

368. O-SUCCINYLBENZOATE-COA-SYN-RXN (O_SUCCINYLBENZOATE_COA_SYN_RXN_c)
   (1R,6R)-6-hydroxy-2-succinylcyclohexa-2,4-diene-1-carboxylate => H2O + 2-succinylbenzoate  (cytosol)
   Genes: GLYMA.15G276800 or GLYMA.U045400 or GLYMA.15G277400 or GLYMA.U045500 or GLYMA.15G277100 or GLYMA.17G262200 or GLYMA.19G195600 or GLYMA.03G011400 or GLYMA.01G000100 or GLYMA.03G000400 or GLYMA.13G107000

369. O-SUCCINYLBENZOATE-COA-LIG-RXN (O_SUCCINYLBENZOATE_COA_LIG_RXN_c)
   coenzyme A + ATP + 2-succinylbenzoate => diphosphate + AMP + 4-(2'-carboxyphenyl)-4-oxobutyryl-CoA  (cytosol)
   Genes: GLYMA.09G024500 or GLYMA.15G130500

370. NAPHTHOATE-SYN-RXN (NAPHTHOATE_SYN_RXN_c)
   H+ + 4-(2'-carboxyphenyl)-4-oxobutyryl-CoA => H2O + 1,4-dihydroxy-2-naphthoyl-CoA  (cytosol)
   Genes: GLYMA.08G285500 or GLYMA.18G139700

371. RXN-9311 (RXN_9311_c)
   H2O + 1,4-dihydroxy-2-naphthoyl-CoA => H+ + coenzyme A + 1,4-dihydroxy-2-naphthoate  (cytosol)
   Genes: GLYMA.15G276800 or GLYMA.09G236400 or GLYMA.09G236500 or GLYMA.18G260800 or GLYMA.15G185800 or GLYMA.U045400 or GLYMA.09G236300 or GLYMA.15G277400 or GLYMA.U045500 or GLYMA.15G277100 or GLYMA.17G262200 or GLYMA.02G170200 or GLYMA.19G195600 or GLYMA.03G011400 or GLYMA.01G000100 or GLYMA.03G000400 or GLYMA.13G107000 or GLYMA.09G080500

372. DMK-RXN (DMK_RXN_c)
   H+ + all-trans-octaprenyl diphosphate + 1,4-dihydroxy-2-naphthoate => CO2 + diphosphate + demethylmenaquinol-8  (cytosol)

373. ADOMET-DMK-METHYLTRANSFER-RXN (ADOMET_DMK_METHYLTRANSFER_RXN_c)
   S-adenosyl-L-methionine + demethylmenaquinol-8 => H+ + S-adenosyl-L-homocysteine + menaquinol-8  (cytosol)

374. RXN-9190 (RXN_9190_c)
   H+ + 1,4-dihydroxy-2-naphthoate + all-trans-heptaprenyl diphosphate => CO2 + diphosphate + demethylmenaquinol-7  (cytosol)

375. RXN-9191 (RXN_9191_c)
   S-adenosyl-L-methionine + demethylmenaquinol-7 => H+ + S-adenosyl-L-homocysteine + menaquinol-7  (cytosol)
   Genes: GLYMA.13G280900

376. RXN-9204 (RXN_9204_c)
   H+ + all-trans-nonaprenyl diphosphate + 1,4-dihydroxy-2-naphthoate => CO2 + diphosphate + demethylmenaquinol-9  (cytosol)

377. RXN-9205 (RXN_9205_c)
   S-adenosyl-L-methionine + demethylmenaquinol-9 => H+ + S-adenosyl-L-homocysteine + menaquinol-9  (cytosol)

378. RXN-9217 (RXN_9217_c)
   H+ + 1,4-dihydroxy-2-naphthoate + all-trans-hexaprenyl diphosphate => CO2 + diphosphate + demethylmenaquinol-6  (cytosol)

379. RXN-9220 (RXN_9220_c)
   S-adenosyl-L-methionine + demethylmenaquinol-6 => H+ + S-adenosyl-L-homocysteine + menaquinol-6  (cytosol)

380. RXN-7614 (RXN_7614_c)
   coenzyme A + ATP + 2-succinylbenzoate => phosphate + ADP + 4-(2'-carboxyphenyl)-4-oxobutyryl-CoA  (cytosol)
   Genes: GLYMA.09G024500 or GLYMA.15G130500

381. 2.6.1.58-RXN (2_6_1_58_RXN_c)
   pyruvate + L-Phenylalanine <=> L-ALPHA-ALANINE_c + 2-oxo-3-phenylpropanoate  (cytosol)
   Genes: GLYMA.01G027400 or GLYMA.02G037600

382. 2.6.1.18-RXN (2_6_1_18_RXN_c)
   L-ALPHA-ALANINE_c + malonate semialdehyde => pyruvate + beta;-alanine  (cytosol)

383. RXN-6461 (RXN_6461_c)
   S-adenosyl-L-methionine + beta;-alanine => H+ + S-adenosyl-L-homocysteine + N-methyl-beta;-alanine  (cytosol)
   Genes: GLYMA.13G263200 or GLYMA.15G241100

384. RXN-6462 (RXN_6462_c)
   S-adenosyl-L-methionine + N-methyl-beta;-alanine => H+ + S-adenosyl-L-homocysteine + N,N-dimethyl-beta;-alanine  (cytosol)
   Genes: GLYMA.13G263200 or GLYMA.15G241100

385. RXN-6464 (RXN_6464_c)
   S-adenosyl-L-methionine + N,N-dimethyl-beta;-alanine => H+ + S-adenosyl-L-homocysteine + beta;-alanine betaine  (cytosol)
   Genes: GLYMA.13G263200 or GLYMA.15G241100

386. D-ALANINE-AMINOTRANSFERASE-RXN (D_ALANINE_AMINOTRANSFERASE_RXN_c)
   2-oxoglutarate + D-alanine <=> pyruvate + D-glutamate  (cytosol)
   Genes: GLYMA.19G237000

387. DLACTDEHYDROGNAD-RXN (DLACTDEHYDROGNAD_RXN_c)
   H+ + NADH + pyruvate => NAD + (R)-lactate  (cytosol)

388. D-LACTATE-DEHYDROGENASE-CYTOCHROME-RXN (D_LACTATE_DEHYDROGENASE_CYTOCHROME_RXN_c)
   2 an oxidized c-type cytochrome + (R)-lactate => 2 H+ + pyruvate + 2 a reduced c-type cytochrome  (cytosol)
   Genes: GLYMA.08G143300 or GLYMA.03G205500

389. L-LACTATE-DEHYDROGENASE-RXN (L_LACTATE_DEHYDROGENASE_RXN_c)
   H+ + NADH + pyruvate => NAD + (S)-lactate  (cytosol)
   Genes: GLYMA.05G058100 or GLYMA.17G140600 or GLYMA.11G031600 or GLYMA.01G210400

390. PYRUVATEORTHOPHOSPHATE-DIKINASE-RXN (PYRUVATEORTHOPHOSPHATE_DIKINASE_RXN_c)
   pyruvate + phosphate + ATP => H+ + diphosphate + phosphoenolpyruvate + AMP  (cytosol)
   Genes: GLYMA.17G020600 or GLYMA.07G253700 or GLYMA.06G252400

391. 2PGADEHYDRAT-RXN (2PGADEHYDRAT_RXN_c)
   2-phospho-D-glycerate <=> H2O + phosphoenolpyruvate  (cytosol)
   Genes: GLYMA.15G235300 or GLYMA.19G068500 or GLYMA.04G157000 or GLYMA.03G190500 or GLYMA.19G190900 or GLYMA.02G304200 or GLYMA.15G207600 or GLYMA.04G144300 or GLYMA.14G009600 or GLYMA.04G173400 or GLYMA.09G153900 or GLYMA.06G208200 or GLYMA.16G204600

392. 4.4.1.19-RXN (4_4_1_19_RXN_c)
   H+ + phosphoenolpyruvate + Sulfite => (2R)-phospho-3-sulfolactate  (cytosol)
   Genes: GLYMA.07G186900 or GLYMA.08G062300

393. KDO-8PSYNTH-RXN (KDO_8PSYNTH_RXN_c)
   H2O + phosphoenolpyruvate + D-arabinose 5-phosphate => phosphate + 3-deoxy-D-manno-octulosonate 8-phosphate  (cytosol)
   Genes: GLYMA.18G248300 or GLYMA.09G244900

394. KDO-8PPHOSPHAT-RXN (KDO_8PPHOSPHAT_RXN_c)
   H2O + 3-deoxy-D-manno-octulosonate 8-phosphate => phosphate + 3-deoxy-D-manno-octulosonate  (cytosol)

395. CPM-KDOSYNTH-RXN (CPM_KDOSYNTH_RXN_c)
   CTP + 3-deoxy-D-manno-octulosonate => diphosphate + CMP-3-deoxy-D-manno-octulosonate  (cytosol)
   Genes: GLYMA.17G115900 or GLYMA.06G245100 or GLYMA.12G151500

396. KDOTRANS-RXN (KDOTRANS_RXN_c)
   CMP-3-deoxy-D-manno-octulosonate + lipid IVA => H+ + CMP + alpha;-Kdo-(2rarr;6)-lipid IVA  (cytosol)
   Genes: GLYMA.13G150200 or GLYMA.10G065300

397. KDOTRANS2-RXN (KDOTRANS2_RXN_c)
   CMP-3-deoxy-D-manno-octulosonate + alpha;-Kdo-(2rarr;6)-lipid IVA => H+ + CMP + alpha;-Kdo-(2->4)-alpha;-Kdo-(2->6)-lipid IVA  (cytosol)
   Genes: GLYMA.13G150200 or GLYMA.10G065300

398. PEPCARBOX-RXN (PEPCARBOX_RXN_c)
   phosphoenolpyruvate + hydrogen carbonate => phosphate + Oxaloacetate  (cytosol)
   Genes: GLYMA.02G118400 or GLYMA.13G290700 or GLYMA.02G117600 or GLYMA.02G118200 or GLYMA.06G229900 or GLYMA.13G270400 or GLYMA.12G161300 or GLYMA.02G130700 or GLYMA.02G117700 or GLYMA.01G091000 or GLYMA.10G205500 or GLYMA.02G117900 or GLYMA.02G117500 or GLYMA.06G277500 or GLYMA.12G229400 or GLYMA.12G210600

399. 4.1.1.32-RXN (4_1_1_32_RXN_c)
   GTP + Oxaloacetate => CO2 + phosphoenolpyruvate + GDP  (cytosol)
   Genes: GLYMA.08G273100 or GLYMA.01G019200 or GLYMA.04G089700 or GLYMA.09G203500 or GLYMA.01G097400 or GLYMA.06G001500

400. PEPDEPHOS-RXN (PEPDEPHOS_RXN_c)
   H+ + ADP + phosphoenolpyruvate => pyruvate + ATP  (cytosol)
   Genes: GLYMA.10G227800 or GLYMA.20G189300 or GLYMA.10G141600 or GLYMA.20G136200 or GLYMA.12G072800 or GLYMA.10G201100 or GLYMA.08G226500 or GLYMA.07G224800 or GLYMA.10G065000 or GLYMA.02G165300 or GLYMA.10G178900 or GLYMA.13G061000 or GLYMA.16G152300 or GLYMA.02G071000 or GLYMA.13G149800 or GLYMA.05G000700 or GLYMA.16G173100 or GLYMA.01G200200 or GLYMA.20G211200 or GLYMA.02G071100 or GLYMA.10G255100 or GLYMA.09G126300 or GLYMA.20G164500 or GLYMA.03G189700 or GLYMA.20G024800 or GLYMA.19G000700 or GLYMA.02G165000 or GLYMA.19G190100 or GLYMA.11G041900 or GLYMA.05G095000 or GLYMA.05G098000

401. L-tryptophan--pyruvate aminotransferase (RXN_10139_c)
   pyruvate + L-Tryptophan <=> L-ALPHA-ALANINE_c + indole-3-pyruvate  (cytosol)
   Genes: GLYMA.01G027400 or GLYMA.04G186700 or GLYMA.05G040400 or GLYMA.06G179000 or GLYMA.02G037600 or GLYMA.17G086500

402. indole-3-pyruvate monooxygenase (RXNDQC_2_c)
   H+ + NADPH + oxygen + indole-3-pyruvate => NADP+ + CO2 + H2O + indole-3-acetate  (cytosol)
   Genes: GLYMA.17G205800 or GLYMA.17G189700 or GLYMA.03G169600 or GLYMA.04G079700 or GLYMA.10G041800 or GLYMA.06G081300 or GLYMA.06G120700 or GLYMA.19G206200 or GLYMA.13G128800 or GLYMA.14G141200 or GLYMA.20G080000 or GLYMA.09G190700 or GLYMA.10G128700 or GLYMA.04G070100 or GLYMA.05G231100 or GLYMA.07G086200 or GLYMA.08G038600 or GLYMA.03G208900 or GLYMA.14G128200 or GLYMA.04G213600 or GLYMA.06G152700 or GLYMA.06G072100 or GLYMA.19G170800 or GLYMA.04G242500

403. 2.4.1.121-RXN (2_4_1_121_RXN_c)
   UDP-alpha;-D-glucose + indole-3-acetate => UDP + indole-3-acetyl-beta;-1-D-glucose  (cytosol)
   Genes: GLYMA.02G231000 or GLYMA.11G164600 or GLYMA.14G198100 or GLYMA.14G198300 or GLYMA.10G262700 or GLYMA.17G166500

404. RXN-3121 (RXN_3121_c)
   indole-3-acetyl-beta;-1-D-glucose <=> indole-3-acetyl-beta;-4-D-glucose  (cytosol)

405. RXN-3122 (RXN_3122_c)
   indole-3-acetyl-beta;-1-D-glucose <=> indole-3-acetyl-beta;-6-D-glucose  (cytosol)

406. RXN-10429 (RXN_10429_c)
   indole-3-acetate + ATP + Glycine => H+ + diphosphate + AMP + indole-3-acetyl-glycine  (cytosol)
   Genes: GLYMA.02G154600 or GLYMA.17G165500 or GLYMA.10G019700 or GLYMA.05G101300 or GLYMA.17G165300 or GLYMA.02G125600 or GLYMA.11G051600 or GLYMA.01G190600 or GLYMA.12G103500 or GLYMA.06G301000 or GLYMA.06G260800 or GLYMA.13G304000 or GLYMA.12G197800 or GLYMA.12G141000 or GLYMA.13G284600 or GLYMA.12G216700

407. RXN-10430 (RXN_10430_c)
   L-Isoleucine + indole-3-acetate + ATP => H+ + diphosphate + AMP + indole-3-acetyl-isoleucine  (cytosol)
   Genes: GLYMA.17G165500 or GLYMA.05G101300 or GLYMA.17G165300 or GLYMA.02G125600 or GLYMA.11G051600 or GLYMA.01G190600 or GLYMA.12G103500 or GLYMA.06G301000 or GLYMA.06G260800 or GLYMA.13G304000 or GLYMA.12G197800 or GLYMA.12G141000 or GLYMA.13G284600 or GLYMA.12G216700

408. RXN-10432 (RXN_10432_c)
   indole-3-acetate + ATP + L-Tyrosine => H+ + diphosphate + AMP + indole-3-acetyl-tyrosine  (cytosol)
   Genes: GLYMA.02G154600 or GLYMA.17G165500 or GLYMA.10G019700 or GLYMA.05G101300 or GLYMA.17G165300 or GLYMA.02G125600 or GLYMA.11G051600 or GLYMA.01G190600 or GLYMA.12G103500 or GLYMA.06G301000 or GLYMA.06G260800 or GLYMA.13G304000 or GLYMA.12G197800 or GLYMA.12G141000 or GLYMA.13G284600 or GLYMA.12G216700

409. RXN-10433 (RXN_10433_c)
   indole-3-acetate + ATP + L-Tryptophan => H+ + diphosphate + AMP + indole-3-acetyl-tryptophan  (cytosol)
   Genes: GLYMA.02G154600 or GLYMA.17G165500 or GLYMA.10G019700 or GLYMA.05G101300 or GLYMA.17G165300 or GLYMA.02G125600 or GLYMA.11G051600 or GLYMA.01G190600 or GLYMA.12G103500 or GLYMA.06G301000 or GLYMA.06G260800 or GLYMA.13G304000 or GLYMA.12G197800 or GLYMA.12G141000 or GLYMA.13G284600 or GLYMA.12G216700

410. RXN-10434 (RXN_10434_c)
   indole-3-acetate + ATP + L-proline => H+ + diphosphate + AMP + indole-3-acetyl-proline  (cytosol)
   Genes: GLYMA.17G165500

411. RXN-2944 (RXN_2944_c)
   indole-3-acetate + L-ALPHA-ALANINE_c + ATP => H+ + diphosphate + AMP + indole-3-acetyl-alanine  (cytosol)
   Genes: GLYMA.02G154600 or GLYMA.10G019700 or GLYMA.12G103500 or GLYMA.06G301000 or GLYMA.06G260800 or GLYMA.13G304000 or GLYMA.12G197800 or GLYMA.12G141000 or GLYMA.13G284600 or GLYMA.12G216700

412. IAA-Ala conjugate hydrolase (RXN_2981_c)
   H2O + indole-3-acetyl-alanine => indole-3-acetate + L-ALPHA-ALANINE_c  (cytosol)
   Genes: GLYMA.07G013200 or GLYMA.08G197100 or GLYMA.07G013100 or GLYMA.08G197300 or GLYMA.08G196800 or GLYMA.18G132000 or GLYMA.08G197000 or GLYMA.08G292000 or GLYMA.08G197200 or GLYMA.15G022300 or GLYMA.13G352400 or GLYMA.07G013300 or GLYMA.08G196900

413. RXN-2945 (RXN_2945_c)
   indole-3-acetate + ATP + L-Leucine => H+ + diphosphate + AMP + indole-3-acetyl-leucine  (cytosol)
   Genes: GLYMA.17G165500

414. IAA-Leu conjugate hydrolase (RXN_2982_c)
   H2O + indole-3-acetyl-leucine => indole-3-acetate + L-Leucine  (cytosol)
   Genes: GLYMA.04G226600

415. RXN-2946 (RXN_2946_c)
   indole-3-acetate + ATP + L-aspartate => H+ + diphosphate + AMP + indole-3-acetyl-L-aspartate  (cytosol)
   Genes: GLYMA.02G154600 or GLYMA.17G165500 or GLYMA.10G019700 or GLYMA.05G101300 or GLYMA.17G165300 or GLYMA.02G125600 or GLYMA.11G051600 or GLYMA.01G190600 or GLYMA.12G103500 or GLYMA.06G301000 or GLYMA.06G260800 or GLYMA.13G304000 or GLYMA.12G197800 or GLYMA.12G141000 or GLYMA.13G284600 or GLYMA.12G216700

416. RXN-2947 (RXN_2947_c)
   L-glutamate + indole-3-acetate + ATP => H+ + diphosphate + AMP + indole-3-acetyl-glutamate  (cytosol)
   Genes: GLYMA.02G154600 or GLYMA.17G165500 or GLYMA.10G019700 or GLYMA.05G101300 or GLYMA.17G165300 or GLYMA.02G125600 or GLYMA.11G051600 or GLYMA.01G190600 or GLYMA.12G103500 or GLYMA.06G301000 or GLYMA.06G260800 or GLYMA.13G304000 or GLYMA.12G197800 or GLYMA.12G141000 or GLYMA.13G284600 or GLYMA.12G216700

417. RXN-2948 (RXN_2948_c)
   indole-3-acetate + ATP + L-glutamine => H+ + diphosphate + AMP + indole-3-acetyl-glutamine  (cytosol)
   Genes: GLYMA.17G165500 or GLYMA.02G154600 or GLYMA.10G019700 or GLYMA.12G103500 or GLYMA.06G301000 or GLYMA.06G260800 or GLYMA.13G304000 or GLYMA.12G197800 or GLYMA.12G141000 or GLYMA.13G284600 or GLYMA.12G216700

418. RXN-9083 (RXN_9083_c)
   L-Valine + indole-3-acetate + ATP => H+ + diphosphate + AMP + indole-3-acetyl-valine  (cytosol)
   Genes: GLYMA.05G101300 or GLYMA.17G165300 or GLYMA.02G125600 or GLYMA.11G051600 or GLYMA.01G190600 or GLYMA.12G103500 or GLYMA.06G301000 or GLYMA.06G260800 or GLYMA.13G304000 or GLYMA.12G197800 or GLYMA.12G141000 or GLYMA.13G284600 or GLYMA.12G216700

419. RXN-9084 (RXN_9084_c)
   indole-3-acetate + L-Phenylalanine + ATP => H+ + diphosphate + AMP + indole-3-acetyl-phenylalanine  (cytosol)
   Genes: GLYMA.02G154600 or GLYMA.17G165500 or GLYMA.10G019700 or GLYMA.05G101300 or GLYMA.17G165300 or GLYMA.02G125600 or GLYMA.11G051600 or GLYMA.01G190600 or GLYMA.12G103500 or GLYMA.06G301000 or GLYMA.06G260800 or GLYMA.13G304000 or GLYMA.12G197800 or GLYMA.12G141000 or GLYMA.13G284600 or GLYMA.12G216700

420. RXN-9825 (RXN_9825_c)
   S-adenosyl-L-methionine + indole-3-acetate => S-adenosyl-L-homocysteine + methyl (indol-3-yl)acetate  (cytosol)
   Genes: GLYMA.14G018100 or GLYMA.08G322300 or GLYMA.18G089800 or GLYMA.02G295300

421. RXN-10711 (RXN_10711_c)
   H2O + methyl (indol-3-yl)acetate => H+ + indole-3-acetate + methanol  (cytosol)
   Genes: GLYMA.04G223700 or GLYMA.06G141200 or GLYMA.02G219700 or GLYMA.08G247700

422. RXN-14835 (RXN_14835_c)
   methanol + anthraniloyl-CoA => coenzyme A + O-methyl anthranilate  (cytosol)
   Genes: GLYMA.01G152000

423. LEUCINE--TRNA-LIGASE-RXN (LEUCINE__TRNA_LIGASE_RXN_c)
   H+ + ATP + L-Leucine + LEU-tRNAs_c => diphosphate + AMP + L-leucyl-tRNAleu  (cytosol)
   Genes: GLYMA.07G263100 or GLYMA.11G034100 or GLYMA.01G208100 or GLYMA.17G010800

424. pLEU_biomass
   L-leucyl-tRNAleu + Protein-polymerisation-cost_c + Protein-processing-cost_c + Protein-tranlocation-cost_c => LEU-tRNAs_c  (cytosol)

425. 7KAPSYN-RXN (7KAPSYN_RXN_c)
   H+ + L-ALPHA-ALANINE_c + pimeloyl-CoA => CO2 + coenzyme A + 8-amino-7-oxononanoate  (cytosol)
   Genes: GLYMA.13G111300 or GLYMA.04G130900 or GLYMA.06G316900

426. DAPASYN-RXN (DAPASYN_RXN_c)
   S-adenosyl-L-methionine + 8-amino-7-oxononanoate <=> 7,8-diaminopelargonate + S-adenosyl-4-methylthio-2-oxobutanoate  (cytosol)
   Genes: GLYMA.13G094700

427. DETHIOBIOTIN-SYN-RXN (DETHIOBIOTIN_SYN_RXN_c)
   CO2 + ATP + 7,8-diaminopelargonate => 3 H+ + phosphate + ADP + dethiobiotin  (cytosol)
   Genes: GLYMA.13G094700

428. ALANINE--TRNA-LIGASE-RXN (ALANINE__TRNA_LIGASE_RXN_c)
   H+ + L-ALPHA-ALANINE_c + ATP + ALA-tRNAs_c => diphosphate + AMP + L-alanyl-tRNAala  (cytosol)
   Genes: GLYMA.17G026200 or GLYMA.07G247900 or GLYMA.06G001100 or GLYMA.12G027800 or GLYMA.04G001600 or GLYMA.11G102100

429. pALA_biomass
   L-alanyl-tRNAala + Protein-polymerisation-cost_c + Protein-processing-cost_c + Protein-tranlocation-cost_c => ALA-tRNAs_c  (cytosol)

430. RXN-11484 (RXN_11484_c)
   H+ + L-ALPHA-ALANINE_c + a pimeloyl-[acp] => CO2 + a holo-[acyl-carrier protein] + 8-amino-7-oxononanoate  (cytosol)
   Genes: GLYMA.13G111300 or GLYMA.04G130900 or GLYMA.06G316900

431. RXN-12360 (RXN_12360_c)
   a holo-[acyl-carrier protein] + ATP + malonate => a malonyl-[acp] + diphosphate + AMP  (cytosol)

432. 2.3.1.179-RXN (2_3_1_179_RXN_c)
   H+ + a malonyl-[acp] + a palmitoleoyl-[acp] => CO2 + a holo-[acyl-carrier protein] + a 3-oxo-cis-vaccenoyl-[acp]  (cytosol)
   Genes: GLYMA.17G047000 or GLYMA.13G112700 or GLYMA.15G181500

433. 3-oxo-cis-vaccenoyl-[acyl-carrier protein] reductase (RXN_9556_c)
   H+ + NADPH + a 3-oxo-cis-vaccenoyl-[acp] => NADP+ + a (R)-3-hydroxy-cis-vaccenoyl-[acp]  (cytosol)

434. 3-hydroxy-cis-vaccenoyl-[acyl-carrier protein] dehydratase (RXN_9557_c)
   a (R)-3-hydroxy-cis-vaccenoyl-[acp] => H2O + a cis-vaccen-2-enoyl-[acp]  (cytosol)

435. RXN-9558 (RXN_9558_c)
   H+ + NADH + a cis-vaccen-2-enoyl-[acp] => NAD + a cis-vaccenoyl-[acp]  (cytosol)

436. RXN-9555 (RXN_9555_c)
   H2O + a cis-vaccenoyl-[acp] => H+ + a holo-[acyl-carrier protein] + cis-vaccenate  (cytosol)

437. RXN-5741 (RXN_5741_c)
   a holo-[acyl-carrier protein] + ATP + octanoate => diphosphate + AMP + an octanoyl-[acp]  (cytosol)
   Genes: GLYMA.05G151200 or GLYMA.11G254100

438. RXN-12361 (RXN_12361_c)
   2 H+ + 2 a malonyl-[acp] => 2 CO2 + a holo-[acyl-carrier protein] + an acetoacetyl-[acp]  (cytosol)
   Genes: GLYMA.13G128000 or GLYMA.19G061000 or GLYMA.10G041100

439. RXN-14972 (RXN_14972_c)
   3 H+ + 2 NADPH + a malonyl-[acp] + a 3-oxo-hexanoyl-[acp] => 2 NADP+ + CO2 + H2O + a holo-[acyl-carrier protein] + a 3-oxo-octanoyl-[acp]  (cytosol)

440. RXN-14973 (RXN_14973_c)
   2 H+ + 2 NADPH + a 3-oxo-octanoyl-[acp] => 2 NADP+ + H2O + octanoyl-ACP  (cytosol)

441. RXN3O-1803 (RXN3O_1803_c)
   H+ + a malonyl-[acp] + a palmitoyl-[acp] => CO2 + a holo-[acyl-carrier protein] + a 3-oxo-stearoyl-[acp]  (cytosol)

442. 3-oxo-stearoyl-[acyl-carrier protein] reductase (RXN_9633_c)
   H+ + NADPH + a 3-oxo-stearoyl-[acp] => NADP+ + a (R)-3-hydroxystearoyl-[acp]  (cytosol)

443. 3-hydroxystearoyl-[acyl-carrier protein] dehydratase (RXN_9634_c)
   a (R)-3-hydroxystearoyl-[acp] => H2O + a trans-octadec-2-enoyl-[acp]  (cytosol)

444. RXN3O-4157 (RXN3O_4157_c)
   pyruvate + L-Tyrosine <=> 4-hydroxyphenylpyruvate + L-ALPHA-ALANINE_c  (cytosol)
   Genes: GLYMA.01G027400 or GLYMA.02G037600

445. SERINE--PYRUVATE-AMINOTRANSFERASE-RXN (SERINE__PYRUVATE_AMINOTRANSFERASE_RXN_c)
   pyruvate + L-Serine <=> L-ALPHA-ALANINE_c + hydroxypyruvate  (cytosol)
   Genes: GLYMA.10G122900 or GLYMA.08G302600 or GLYMA.18G116900

446. GLYCERATE-DEHYDROGENASE-RXN (GLYCERATE_DEHYDROGENASE_RXN_c)
   H+ + NADH + hydroxypyruvate => NAD + Glycerate  (cytosol)
   Genes: GLYMA.10G281400 or GLYMA.20G107800 or GLYMA.18G237800 or GLYMA.09G255200

447. TSA-REDUCT-RXN (TSA_REDUCT_RXN_NADP_c)
   NADP+ + Glycerate => H+ + NADPH + tartronate semialdehyde  (cytosol)
   Genes: GLYMA.05G169300 or GLYMA.08G033400 or GLYMA.05G226700

448. TSA_REDUCT_RXN_NAD_c
   NAD + Glycerate => H+ + NADH + tartronate semialdehyde  (cytosol)
   Genes: GLYMA.05G169300 or GLYMA.08G033400 or GLYMA.05G226700

449. HYDROXYPYRUVATE_REDUCTASE_RXN_NADP_c
   NADP+ + Glycerate <=> H+ + NADPH + hydroxypyruvate  (cytosol)
   Genes: GLYMA.07G081800 or GLYMA.04G110700 or GLYMA.07G082100 or GLYMA.03G020000 or GLYMA.03G019900 or GLYMA.07G082000 or GLYMA.10G281400 or GLYMA.08G205000 or GLYMA.20G107800 or GLYMA.07G081900 or GLYMA.07G019900 or GLYMA.18G237800 or GLYMA.09G255200 or GLYMA.13G349100

450. 4-HYDROXYPHENYLPYRUVATE-DIOXYGENASE-RXN (4_HYDROXYPHENYLPYRUVATE_DIOXYGENASE_RXN_c)
   4-hydroxyphenylpyruvate + oxygen => CO2 + homogentisate  (cytosol)
   Genes: GLYMA.14G180200 or GLYMA.02G284600 or GLYMA.14G030400

451. HOMOGENTISATE-12-DIOXYGENASE-RXN (HOMOGENTISATE_12_DIOXYGENASE_RXN_c)
   oxygen + homogentisate => H+ + 4-maleyl-acetoacetate  (cytosol)
   Genes: GLYMA.06G234200 or GLYMA.06G233800 or GLYMA.12G158600

452. MALEYLACETOACETATE_ISOMERASE_RXN_c
   4-maleyl-acetoacetate => 4-fumaryl-acetoacetate  (cytosol)

453. FUMARYLACETOACETASE-RXN (FUMARYLACETOACETASE_RXN_c)
   H2O + 4-fumaryl-acetoacetate => H+ + acetoacetate + fumarate  (cytosol)
   Genes: GLYMA.03G084900 or GLYMA.09G010000 or GLYMA.15G114300

454. FUMHYDR-RXN (FUMHYDR_RXN_c)
   H2O + fumarate => (S)-malate  (cytosol)
   Genes: GLYMA.11G155200 or GLYMA.02G015800 or GLYMA.10G016200 or GLYMA.02G015700

455. 1.1.1.39-RXN (1_1_1_39_RXN_c)
   NAD + (S)-malate => NADH + CO2 + pyruvate  (cytosol)
   Genes: GLYMA.10G130600 or GLYMA.20G081400 or GLYMA.09G262900 or GLYMA.03G014600 or GLYMA.18G229300 or GLYMA.07G074700 or GLYMA.03G102900 or GLYMA.05G091000

456. RXN-6161 (RXN_6161_c)
   H+ + pyruvate => CO2 + Acetaldehyde  (cytosol)

457. ethanol dehydrogenase (ALCOHOL_DEHYDROG_RXN_c)
   NAD + Ethanol <=> H+ + NADH + Acetaldehyde  (cytosol)

458. RXN-8092 (RXN_8092_c)
   oxygen + H2O + Acetaldehyde => H+ + hydrogen peroxide + Acetate  (cytosol)

459. RXN-9560 (RXN_9560_c)
   Acetaldehyde + norfuraneol => H2O + (2E)-2-ethylidene-4-hydroxy-5-methyl-3(2H)-furanone  (cytosol)

460. RXN-9564 (RXN_9564_c)
   H+ + NADPH + (2E)-2-ethylidene-4-hydroxy-5-methyl-3(2H)-furanone => NADP+ + homofuraneol  (cytosol)
   Genes: GLYMA.19G008700 or GLYMA.19G008300 or GLYMA.19G008500 or GLYMA.19G008600 or GLYMA.16G073600

461. RXN0-3962 (RXN0_3962_c)
   NADP+ + H2O + Acetaldehyde => 2 H+ + NADPH + Acetate  (cytosol)

462. acetaldehyde dehydrogenase (NAD+) (RXN66_3_c)
   NAD + H2O + Acetaldehyde => 2 H+ + NADH + Acetate  (cytosol)
   Genes: GLYMA.17G091000 or GLYMA.01G031500 or GLYMA.06G183900 or GLYMA.19G010800 or GLYMA.04G181100 or GLYMA.18G137300 or GLYMA.08G288000 or GLYMA.02G034000 or GLYMA.13G170600

463. RXN-8688 (RXN_8688_c)
   4 pyruvate + 3 cadaverine => H+ + 3 H2O + 4 L-ALPHA-ALANINE_c + 17-oxosparteine  (cytosol)

464. RXN-8692 (RXN_8692_c)
   17-oxosparteine => lupanine  (cytosol)

465. MALATE-DEH-RXN (MALATE_DEH_RXN_c)
   NAD + (S)-malate <=> H+ + NADH + Oxaloacetate  (cytosol)
   Genes: GLYMA.05G026300 or GLYMA.07G113600 or GLYMA.12G159300 or GLYMA.06G231500 or GLYMA.11G043900 or GLYMA.13G104800 or GLYMA.07G185400 or GLYMA.02G005500 or GLYMA.08G063800 or GLYMA.10G006500 or GLYMA.17G100600 or GLYMA.01G197700 or GLYMA.01G197700 or GLYMA.17G100600 or GLYMA.10G006500 or GLYMA.08G063800 or GLYMA.02G005500 or GLYMA.07G185400 or GLYMA.13G104800 or GLYMA.11G043900 or GLYMA.06G231500 or GLYMA.12G159300 or GLYMA.07G113600 or GLYMA.05G026300

466. PEPCARBOXYKIN-RXN (PEPCARBOXYKIN_RXN_c)
   ATP + Oxaloacetate => CO2 + ADP + phosphoenolpyruvate  (cytosol)
   Genes: GLYMA.03G251400 or GLYMA.04G089700 or GLYMA.01G019200 or GLYMA.09G100400 or GLYMA.06G091500 or GLYMA.01G097400 or GLYMA.09G203500 or GLYMA.08G273100